Helicobacter pylori 26695 (Tharos-ux/miscoto_tp): Energy metabolism
Organism: Helicobacter pylori 26695
4 reactions and 24 genes.

reaction | equation | compartment | EC | gene rule | PMID
ATP synthase (four protons for one ATP) | hydrogenphosphate [cytosol] + 4 proton [extracellular] + ADP [cytosol] -> 3 proton [cytosol] + Water [cytosol] + ATP [cytosol] | several | 3.6.3.14 | 0000000.0.peg.1183 and 0000000.0.peg.1184 and 0000000.0.peg.1185 and 0000000.0.peg.1186 and 0000000.0.peg.1187 and 0000000.0.peg.1188 and 0000000.0.peg.1269 and 0000000.0.peg.862 | -
cytochrome oxidase bd (ubiquinol-8: 2 protons) | 2 proton [cytosol] + 0.5 O2 [cytosol] + Ubiquinol-8 [cytosol] -> Water [cytosol] + 2 proton [extracellular] + Ubiquinone-8 [cytosol] | several | 1.10.3.14 | 0000000.0.peg.1618 and 0000000.0.peg.1619 | -
cytochrome oxidase bd (menaquinol-8: 2 protons) | 2 proton [cytosol] + 0.5 O2 [cytosol] + Menaquinol 8 [cytosol] -> Water [cytosol] + 2 proton [extracellular] + Menaquinone 8 [cytosol] | several | 1.10.3.12 | 0000000.0.peg.1618 and 0000000.0.peg.1619 | -
NADH dehydrogenase (ubiquinone-8 & 3.5 protons) | 4.5 proton [cytosol] + Nicotinamide adenine dinucleotide - reduced [cytosol] + Ubiquinone-8 [cytosol] -> 3.5 proton [extracellular] + Nicotinamide adenine dinucleotide [cytosol] + Ubiquinol-8 [cytosol] | several | 1.6.5.3 | 0000000.0.peg.1319 and 0000000.0.peg.1320 and 0000000.0.peg.1321 and 0000000.0.peg.1322 and 0000000.0.peg.1323 and 0000000.0.peg.1324 and 0000000.0.peg.1325 and 0000000.0.peg.1326 and 0000000.0.peg.1327 and 0000000.0.peg.1328 and 0000000.0.peg.1329 and 0000000.0.peg.1330 and 0000000.0.peg.1331 and 0000000.0.peg.1332 | -